A KEGG organism pathway
Organism: Pseudoalteromonas sp. PS1M3 (Prokaryotes > Bacteria > other Gammaproteobacteria > Pseudoalteromonas)
The steps and any description are KEGG's general ones. This genome's genes are matched to them by orthology.
Only part of this genome's gene assignments is listed here.

## Reactions
sn-Glycerol 3-phosphate => 1-Acyl-sn-glycerol 3-phosphate. sn-Glycerol 3-phosphate + Acyl-CoA <=> 1-Acyl-sn-glycerol 3-phosphate + CoA (R00851, EC 2.3.1.15). Catalysed by glycerol-3-phosphate O-acyltransferase: plsB (PS1M3_30980).
Glycerol => sn-Glycerol 3-phosphate. ATP + Glycerol <=> ADP + sn-Glycerol 3-phosphate (R00847, EC 2.7.1.30). Catalysed by glycerol kinase: glpK1 (PS1M3_30310).
Acyl phosphate + sn-Glycerol 3-phosphate => 1-Acyl-sn-glycerol 3-phosphate. Acyl phosphate + sn-Glycerol 3-phosphate <=> 1-Acyl-sn-glycerol 3-phosphate + Orthophosphate (R12241, EC 2.3.1.275). Catalysed by acyl phosphate:glycerol-3-phosphate acyltransferase: plsY (PS1M3_06640).
1,2-Diacyl-sn-glycerol => Phosphatidate. ATP + 1,2-Diacyl-sn-glycerol <=> ADP + Phosphatidate (R02240, EC 2.7.1.107). Catalysed by diacylglycerol kinase (ATP): PS1M3_02630.
Acyl-[acyl-carrier protein] => Acyl phosphate. Acyl-[acyl-carrier protein] + Orthophosphate <=> Acyl phosphate + Acyl-carrier protein (R12240, EC 2.3.1.274). Catalysed by phosphate acyltransferase: plsX (PS1M3_12380).

Name of this pathway: Glycerolipid metabolism - Pseudoalteromonas sp. PS1M3
KEGG pathway psps00561
Class: Metabolism > Lipid metabolism
